Tropane, piperidine and pyridine alkaloid biosynthesis in Psychrobacter arcticus (strain DSM 17307 / 273-4)
Subsystem of Path2Models BMID000000141707, a genome-scale metabolic model of Psychrobacter arcticus (strain DSM 17307 / 273-4). It holds 4 reactions and 4 genes.
The model assigns no subsystems; reactions are grouped by the KEGG pathway of their KEGG reaction, so a group may be only a fragment of its pathway. Arrows are two-way because the pipeline did not curate directions.

1. L-Phenylalanine:2-oxoglutarate aminotransferase, EC 2.6.1.1, 2.6.1.24, 2.6.1.42, 2.6.1.5, 2.6.1.57, 2.6.1.58, 2.6.1.60, 2.6.1.7, 2.6.1.9
   2-oxoglutarate + L-phenylalanine ⇌ keto-phenylpyruvate + L-glutamate  (intracellular)
   Genes: Psyc_1403 or Psyc_1185 or Psyc_1901 or MetaCyc_GI3A_1436_MONOMER

2. L-phenylalanine:pyruvate aminotransferase, EC 2.6.1.58
   pyruvate + L-phenylalanine ⇌ keto-phenylpyruvate + L-alanine zwitterion  (intracellular)
   Genes: Psyc_1185 or Psyc_1403 or Psyc_1901

3. L-Lysine:NAD+ 6-oxidoreductase (deaminating), EC 1.4.1.18
   H2O + L-lysinium(1+) + NAD(+) ⇌ H(+) + NADH(2-) + NH4(+) + allysine zwitterion  (intracellular)

4. (S)-2-Amino-6-oxohexanoate hydro-lyase (spontaneous), EC 1.4.1.18
   H(+) + H2O + L-1-piperideine-6-carboxylate ⇌ allysine zwitterion  (intracellular)